# De Novo Triacylglycerol Biosynthesis TG(18:3(6Z,9Z,12Z)/20:1(11Z)/18:3(6Z,9Z,12Z)) (SMP0156932, PW158601)

Organism: Bos taurus
Category: Metabolite Pathway / Metabolic
Propagated by homology from SMP0024545

## Summary
A triglyceride (TG, triacylglycerol, TAG, or triacylglyceride) is an ester derived from glycerol and three fatty acids. Triglycerides are the main constituents of body fat in humans and other animals, as well as vegetable fat. They are also present in the blood to enable the bidirectional transference of adipose fat and blood glucose from the liver, and are a major component of human skin oils. (Wikipedia) De novo biosynthesis of triglycerides is also known as the phosphatidic acid pathway, and it is mainly associated with the liver and adipose tissue. All membrane-localized enzymes are coloured dark green in the image. First, dihydroxyacetone phosphate (or glycerone phosphate) from glycolysis is used by the cytosolic enzyme glycerol-3-phosphate dehydrogenase [NAD(+)] to synthesize sn-glycerol 3-phosphate. Second, the mitochondrial outer membrane enzyme glycerol-3-phosphate acyltransferase esterifies an acyl-group to the sn-1 position of sn-glycerol 3-phosphate to form 1-acyl-sn-glycerol 3-phosphate (lysophosphatidic acid or LPA). The next three steps are localized to the endoplasmic reticulum membrane. The enzyme 1-acyl-sn-glycerol-3-phosphate acyltransferase converts LPA into phosphatidic acid (1,2-diacyl-sn-glycerol 3-phosphate) by esterifying an acyl-group to the sn-2 position of the glycerol backbone. Next, magnesium-dependent phosphatidate phosphatase catalyzes the conversion of phosphatidic acid into diacylglycerol. Last, the enzyme diacylglycerol O-acyltransferase synthesizes triacylglycerol from diacylglycerol and a fatty acyl-CoA.

## Reactions among these elements
1. Dihydroxyacetone phosphate + NADH => Glycerol 3-phosphate + NAD; catalyst: Glycerol-3-phosphate dehydrogenase [NAD(+)], cytoplasmic (GPD1)
2. γ-Linolenoyl-CoA + Glycerol 3-phosphate => Coenzyme A + LysoPA(18:3(6Z,9Z,12Z)/0:0); catalyst: Glycerol-3-phosphate acyltransferase (GNPAT)
3. LysoPA(18:3(6Z,9Z,12Z)/0:0) + Gondoyl-CoA => Coenzyme A + PA(18:3(6Z,9Z,12Z)/20:1(11Z)); catalyst: 1-Acyl-sn-glycerol-3-phosphate acyltransferase (AGPAT1)
4. PA(18:3(6Z,9Z,12Z)/20:1(11Z)) + Water => DG(18:3(6Z,9Z,12Z)/20:1(11Z)/0:0) + Phosphate; catalyst: Phosphatidate phosphatase
5. DG(18:3(6Z,9Z,12Z)/20:1(11Z)/0:0) + γ-Linolenoyl-CoA => TG(18:3(6Z,9Z,12Z)/20:1(11Z)/18:3(6Z,9Z,12Z)) + Coenzyme A; catalyst: Diacylglycerol O-acyltransferase

## Proteins
Glycerol-3-phosphate dehydrogenase [NAD(+)], cytoplasmic (GPD1, Q5EA88)

## Metabolites
Coenzyme A; DG(18:3(6Z,9Z,12Z)/20:1(11Z)/0:0); Dihydroxyacetone phosphate; Glycerol 3-phosphate; Gondoyl-CoA; Hydrogen Ion; LysoPA(18:3(6Z,9Z,12Z)/0:0); NAD; NADH; PA(18:3(6Z,9Z,12Z)/20:1(11Z)); Phosphate; TG(18:3(6Z,9Z,12Z)/20:1(11Z)/18:3(6Z,9Z,12Z)); Water; γ-Linolenoyl-CoA

## References
PMID 16305752, PMID 16276094, PMID 11860120, PMID 19393038, PMID 11827942, PMID 12077321